Sulfur metabolism in Dyadobacter fermentans DSM 18053
Subsystem of EMBL GEMs Dyadobacter fermentans DSM 18053, a genome-scale metabolic model of Dyadobacter fermentans DSM 18053. It holds 4 reactions and 4 genes.
The model file names no subsystems; reactions are grouped by the subsystem or pathway that their identifiers have in BiGG, VMH, KEGG or MetaCyc, so a group may be only a fragment of its pathway.

reaction | equation | compartment | EC | gene rule | PMID
APSR: Adenosine 5'-phosphosulfate reductase; | Adenosine 5'-phosphosulfate + Reduced thioredoxin -> AMP + 2 H+ + Sulfite + Oxidized thioredoxin | cytosol | 1.8.4.10 | WP_015812082.1 | -
SULRi: Sulfite reductase (NADPH2) | 5 H+ + 3 Nicotinamide adenine dinucleotide phosphate - reduced + Sulfite -> 3 H2O + Hydrogen sulfide + 3 Nicotinamide adenine dinucleotide phosphate | cytosol | 1.8.1.2 | WP_015812085.1 and WP_015813742.1 | -
FDMOtau: FMNH2 dependent monooxygenase | Reduced FMN + O2 + Taurine -> Aminoacetaldehyde + FMN + H+ + H2O + Sulfite | cytosol | - | - | -
ALDD31: Aminoacetaldehyde oxidation | Aminoacetaldehyde + H2O + Nicotinamide adenine dinucleotide -> Glycine + 2 H+ + Nicotinamide adenine dinucleotide - reduced | cytosol | - | WP_041735681.1 | -

Genes: WP_041735681.1, WP_015812082.1, WP_015812085.1, WP_015813742.1